One subsystem of NP_bin_17_pep (JianfengLiu1/Biohydrogen_GEMs_iMeta), a genome-scale metabolic model of an organism or community that the file does not name: 6 reactions and 3 genes.
The model file names no subsystems; reactions are grouped by the subsystem or pathway that their identifiers have in BiGG, VMH, KEGG or MetaCyc, so a group may be only a fragment of its pathway.

- Dihydroxyacetone phosphate + H+ + NADH <-> Glycerol 3-phosphate + NAD+ in the cytosol. Glycerol 3 phosphate dehydrogenase  NAD (EC 1.1.1.8, 1.1.1.94), encoded by NP_bin_17_GM001877.
- CDP-1,2-dihexadecanoylglycerol + Glycerol 3-phosphate -> CMP + H+ + Phosphatidylglycerophosphate (dihexadecanoyl, n-C16:0) in the cytosol. Phosphatidylglycerol synthase (n-C16:0) (EC 2.7.8.5), encoded by NP_bin_17_GM001913.
- H2O + Phosphatidylglycerophosphate (dihexadecanoyl, n-C16:0) -> Phosphatidylglycerol (dihexadecanoyl, n-C16:0) + Phosphate in the cytosol. Phosphatidylglycerol phosphate phosphatase (n-C16:0) (EC 3.1.3.27), no gene assigned.
- 2 Phosphatidylglycerol (dihexadecanoyl, n-C16:0) <-> Cardiolipin (tetrahexadecanoyl, n-C16:0) + Glycerol in the cytosol. Cardiolipin synthase (n-C16:0), encoded by NP_bin_17_GM000845.
- CDP-1,2-dihexadecanoylglycerol + Phosphatidylglycerol (dihexadecanoyl, n-C16:0) <-> Cardiolipin (tetrahexadecanoyl, n-C16:0) + CMP + H+ in the cytosol. CLS, no gene assigned.
- 5 H+ + 3 NADH + Sulfite -> 3 H2O + Hydrogen sulfide + 3 NAD+ in the cytosol. Sulfite reductase, no gene assigned.

Subsystem: Glycerophospholipid metabolism